Amino acids and related molecules in Rubrobacter radiotolerans RSPS 4
Subsystem of EMBL GEMs Rubrobacter radiotolerans RSPS 4, a genome-scale metabolic model of Rubrobacter radiotolerans RSPS 4. It holds 14 reactions and 12 genes.
The model file names no subsystems; reactions are grouped by the subsystem or pathway that their identifiers have in BiGG, VMH, KEGG or MetaCyc, so a group may be only a fragment of its pathway.

- L-Arginine + H2O -> Urea + L Ornithine in the cytosol. Arginase (EC 3.5.3.1), encoded by WP_038684259.1.
- Carbamoyl phosphate + L Ornithine <-> L-Citrulline + H+ + Phosphate in the cytosol. Ornithine carbamoyltransferase (EC 2.1.3.3), encoded by WP_038682829.1.
- N2-Acetyl-L-ornithine + L-Glutamate <-> N-Acetyl-L-glutamate + L Ornithine in the cytosol. Ornithine transacetylase (EC 2.3.1.35), encoded by WP_038682826.1.
- (R)-2,3-Dihydroxy-3-methylpentanoate -> H2O + R 2 Oxo 3 methylpentanoate in the cytosol. Dihydroxy acid dehydratase  2 3 dihydroxy 3 methylpentanoate, no gene assigned.
- H2O + L-Isoleucine + NAD+ <-> H+ + NADH + Ammonium + R 2 Oxo 3 methylpentanoate in the cytosol. Isoleucine dehydrogenase (EC 1.4.1.20, 1.4.1.9), encoded by WP_038680399.1.
- Reduced glutathione + H2O <-> Cys-Gly + L-Glutamate in the extracellular space. Gamma glutamyltransferase (EC 3.4.19, 3.4.19.13), encoded by WP_051589738.1.
- NAD+ + 3-Hydroxy-2-methylpropanoate -> H+ + NADH + 2R 2 Methyl 3 oxopropanoate in the cytosol. 3 hydroxyisobutyrate dehydrogenase, no gene assigned.
- L-Glutamine + 5-[(5-phospho-1-deoxyribulos-1-ylamino)methylideneamino]-1-(5-phosphoribosyl)imidazole-4-carboxamide -> 5-Amino-1-(5-Phospho-D-ribosyl)imidazole-4-carboxamide + D-erythro-1-(Imidazol-4-yl)glycerol 3-phosphate + L-Glutamate + 2 H+ in the cytosol. Imidazole glycerol 3 phosphate synthase (EC 2.4.2.-, 4.1.3.-, 4.3.2.), encoded by WP_038682283.1.
- D-erythro-1-(Imidazol-4-yl)glycerol 3-phosphate + H+ -> H2O + 3-(Imidazol-4-yl)-2-oxopropyl phosphate in the cytosol. Imidazoleglycerol phosphate dehydratase (EC 4.2.1.19), encoded by WP_038681224.1.
- L-Glutamate + 3-(Imidazol-4-yl)-2-oxopropyl phosphate -> 2-Oxoglutarate + H+ + L-Histidinol phosphate in the cytosol. Histidinol phosphate transaminase (EC 2.6.1.9), encoded by WP_038681227.1 or WP_084263927.1.
- CoA + NAD+ + S Methylmalonate semialdehyde -> CO2 + NADH + Propanoyl-CoA in the cytosol. Methylmalonate semialdehyde dehydrogenase  acylating, encoded by WP_041338557.1.
- H+ + H2O + 1-(5-Phosphoribosyl)-AMP -> 1-(5-Phosphoribosyl)-5-[(5-phosphoribosylamino)methylideneamino]imidazole-4-carboxamide in the cytosol. Phosphoribosyl AMP cyclohydrolase (EC 3.5.4.19), encoded by WP_038682281.1.
- Reduced thioredoxin + L Methionine S oxide -> H2O + L-Methionine + Oxidized thioredoxin in the cytosol. L methionine S oxide reductase  trdrd (EC 1.8.4.13, 1.8.4.14), encoded by WP_038682807.1.
- Hydrogen peroxide + L-Methionine -> H2O + L Methionine S oxide in the cytosol. L methionine S oxide reductase  H2O2, encoded by WP_038682807.1.